One subsystem of Model Exported from COBRA Toolbox (emilpaulitz/PCM), a genome-scale metabolic model of an organism or community that the file does not name: 6 reactions and 3 genes.

reaction | equation | compartment | EC | gene rule | PMID
ATP:carbamate phosphotransferase | Adenosine 5-triphosphate + Carbamate + 3.20594 prot_G00275 → Adenosine 5-diphosphate + H+, proton + Carbamoyl phosphate | chloroplast | 6.3.5.5 | ATN13_1G36750 | -
ATP:carbamate phosphotransferase (reversible) | Adenosine 5-diphosphate + H+, proton + Carbamoyl phosphate + 3.20594 prot_G00275 → Adenosine 5-triphosphate + Carbamate | chloroplast | 6.3.5.5 | ATN13_1G36750 | -
ATP:carbamate phosphotransferase | Adenosine 5-triphosphate + Carbamate + 1.25706 prot_G00753 → Adenosine 5-diphosphate + H+, proton + Carbamoyl phosphate | chloroplast | 6.3.5.5 | ATN13_3G36840 | -
ATP:carbamate phosphotransferase (reversible) | Adenosine 5-diphosphate + H+, proton + Carbamoyl phosphate + 1.25706 prot_G00753 → Adenosine 5-triphosphate + Carbamate | chloroplast | 6.3.5.5 | ATN13_3G36840 | -
Carbamoyl-phosphate:L-ornithine carbamoyltransferase | L-Ornithine + Carbamoyl phosphate + 0.0126741 prot_G00278 → Orthophosphate + L-Citrulline | chloroplast | 2.1.3.3 | ATN13_1G67720 | -
Carbamoyl-phosphate:L-ornithine carbamoyltransferase (reversible) | Orthophosphate + L-Citrulline + 0.105617 prot_G00278 → L-Ornithine + Carbamoyl phosphate | chloroplast | 2.1.3.3 | ATN13_1G67720 | -

Subsystem: MetaCyc:L-citrulline degradation